Beta oxidation of even-chain fatty acids (mitochondrial) in Homo sapiens
Subsystem of model_modified (SysBioChalmers/EnzymeConstrained_humanModels), a genome-scale metabolic model of Homo sapiens. It holds 59 reactions and 12 genes.

reaction | equation | compartment | EC | gene rule | PMID
HMR_3107: Medium-Chain Acyl Coenzyme A Dehydrogenase | docosanoyl-CoA + FAD → (2E)-docosenoyl-CoA + FADH2 | mitochondria | 1.3.8.7, 1.3.8.8, 1.3.8.9, 1.3.99.- | ACADVL or ACADM or ACAD9 | -
HMR_3108: Enoyl Coenzyme A Hydratase | (2E)-docosenoyl-CoA + H2O → 3-hydroxydocosanoyl-CoA | mitochondria | 4.2.1.17 | HADHA and EHHADH and ECHS1 | -
HMR_3109: 3-Hydroxyacyl Coenzyme A Dehydrogenase | 3-hydroxydocosanoyl-CoA + NAD+ → 3-oxodocosanoyl-CoA + H+ + NADH | mitochondria | 1.1.1.35, 1.1.1.211 | HSD17B10 and HADHA and HADH | -
HMR_3110: Acetyl Coenzyme A C-Acyltransferase | 3-oxodocosanoyl-CoA + CoA → acetyl-CoA + eicosanoyl-CoA | mitochondria | 2.3.1.16, 1.1.1.211 | HADHA and HADHB and ACAA2 | -
HMR_3111: Medium-Chain Acyl Coenzyme A Dehydrogenase | eicosanoyl-CoA + FAD → (2E)-eicosenoyl-CoA + FADH2 | mitochondria | 1.3.8.7, 1.3.8.8, 1.3.8.9, 1.3.99.- | ACADVL or ACADM or ACAD9 | -
HMR_3112: Enoyl Coenzyme A Hydratase | (2E)-eicosenoyl-CoA + H2O → 3-hydroxyeicosanoyl-CoA | mitochondria | 4.2.1.17 | HADHA and EHHADH and ECHS1 | -
HMR_3113: 3-Hydroxyacyl Coenzyme A Dehydrogenase | 3-hydroxyeicosanoyl-CoA + NAD+ → 3-oxoeicosanoyl-CoA + H+ + NADH | mitochondria | 1.1.1.35, 1.1.1.211 | HSD17B10 and HADHA and HADH | -
HMR_3114: Acetyl Coenzyme A C-Acyltransferase | 3-oxoeicosanoyl-CoA + CoA → acetyl-CoA + stearoyl-CoA | mitochondria | 2.3.1.16, 1.1.1.211 | HADHA and HADHB and ACAA2 | -
HMR_3115: Medium-Chain Acyl Coenzyme A Dehydrogenase | FAD + stearoyl-CoA → (2E)-octadecenoyl-CoA + FADH2 | mitochondria | 1.3.8.7, 1.3.8.8, 1.3.8.9, 1.3.99.- | ACADVL or ACADM or ACAD9 | -
HMR_3116: Enoyl Coenzyme A Hydratase | (2E)-octadecenoyl-CoA + H2O → 3-hydroxyoctadecanoyl-CoA | mitochondria | 4.2.1.17 | HADHA and EHHADH and ECHS1 | -
HMR_3117: 3-Hydroxyacyl Coenzyme A Dehydrogenase | 3-hydroxyoctadecanoyl-CoA + NAD+ → 3-oxooctadecanoyl-CoA + H+ + NADH | mitochondria | 1.1.1.35, 1.1.1.211 | HSD17B10 and HADHA and HADH | -
HMR_3118 | 3-oxooctadecanoyl-CoA + CoA → acetyl-CoA + palmitoyl-CoA | mitochondria | 2.3.1.16, 1.1.1.211 | HADHA and HADHB and ACAA2 | -
HMR_3121 | FAD + palmitoyl-CoA → (2E)-hexadecenoyl-CoA + FADH2 | mitochondria | 1.3.8.7, 1.3.8.8, 1.3.8.9, 1.3.99.- | ACADVL or ACADM or ACAD9 | 13295225, 1540149
HMR_3122 | (2E)-hexadecenoyl-CoA + H2O → (S)-3-hydroxyhexadecanoyl-CoA | mitochondria | 4.2.1.17 | HADHA and EHHADH and ECHS1 | 8012501, 8188243, 1550553
HMR_3123 | (S)-3-hydroxyhexadecanoyl-CoA + NAD+ → 3-oxopalmitoyl-CoA + H+ + NADH | mitochondria | 1.1.1.35, 1.1.1.211 | HSD17B10 and HADHA and HADH | 10231530, 10329704, 1550553, 1651711, 7150615, 8188243, 8687463, 9553139
HMR_3125 | 3-oxopalmitoyl-CoA + CoA → acetyl-CoA + myristoyl-CoA | mitochondria | 2.3.1.16, 1.1.1.211 | HADHA and HADHB and ACAA2 | 10706581, 1121274, 1679347, 3194209, 6378901, 8241273
HMR_3128: Medium-Chain Acyl Coenzyme A Dehydrogenase | FAD + myristoyl-CoA → (2E)-tetradecenoyl-CoA + FADH2 | mitochondria | 1.3.8.7, 1.3.8.8, 1.3.8.9, 1.3.99.- | ACADVL or ACADM or ACAD9 | 13295225, 1540149
HMR_3129 | (2E)-tetradecenoyl-CoA + H2O → (S)-3-hydroxytetradecanoyl-CoA | mitochondria | 4.2.1.17 | HADHA and EHHADH and ECHS1 | 8012501, 8188243, 1550553
HMR_3130 | (S)-3-hydroxytetradecanoyl-CoA + NAD+ → 3-oxotetradecanoyl-CoA + H+ + NADH | mitochondria | 1.1.1.35, 1.1.1.211 | HSD17B10 and HADHA and HADH | 10231530, 10329704, 1550553, 1651711, 7150615, 8188243, 8687463, 9553139
HMR_3132 | 3-oxotetradecanoyl-CoA + CoA → acetyl-CoA + lauroyl-CoA | mitochondria | 2.3.1.16, 1.1.1.211 | HADHA and HADHB and ACAA2 | 1121274, 1679347, 3194209, 6378901, 8241273, 1550553
HMR_3135 | FAD + lauroyl-CoA → (2E)-dodecenoyl-CoA + FADH2 | mitochondria | 1.3.8.7, 1.3.8.8, 1.3.8.9, 1.3.99.- | ACADVL or ACADM or ACAD9 | 13295225, 1540149
HMR_3136 | (2E)-dodecenoyl-CoA + H2O → (S)-3-hydroxydodecanoyl-CoA | mitochondria | 4.2.1.17 | HADHA and EHHADH and ECHS1 | 8012501, 8188243, 13295248
HMR_3137 | (S)-3-hydroxydodecanoyl-CoA + NAD+ → 3-oxododecanoyl-CoA + H+ + NADH | mitochondria | 1.1.1.35, 1.1.1.211 | HSD17B10 and HADHA and HADH | 10231530, 10329704, 1550553, 1651711, 7150615, 8188243, 8687463, 9553139
HMR_3139 | 3-oxododecanoyl-CoA + CoA → acetyl-CoA + decanoyl-CoA | mitochondria | 2.3.1.16, 1.1.1.211 | HADHA and HADHB and ACAA2 | 1121274, 1679347, 3194209, 6378901, 8241273, 1550553
HMR_3142 | decanoyl-CoA + FAD → (2E)-decenoyl-CoA + FADH2 | mitochondria | 1.3.8.7, 1.3.99.- | ACADM or ACAD9 | 13295225, 3597357
HMR_3143 | (2E)-decenoyl-CoA + H2O → (S)-hydroxydecanoyl-CoA | mitochondria | 4.2.1.17 | HADHA and EHHADH and ECHS1 | 8012501, 8188243, 13295248
HMR_3144 | (S)-hydroxydecanoyl-CoA + NAD+ → 3-oxodecanoyl-CoA + H+ + NADH | mitochondria | 1.1.1.35, 1.1.1.211 | HSD17B10 and HADHA and HADH | 10231530, 10329704, 1550553, 1651711, 7150615, 8188243, 8687463, 9553139
HMR_3146 | 3-oxodecanoyl-CoA + CoA → acetyl-CoA + octanoyl-CoA | mitochondria | 2.3.1.16, 1.1.1.211 | HADHA and HADHB and ACAA2 | 1121274, 1679347, 3194209, 6378901, 8241273, 1550553
HMR_3149: Medium-Chain Acyl Coenzyme A Dehydrogenase | FAD + octanoyl-CoA → (2E)-octenoyl-CoA + FADH2 | mitochondria | 1.3.8.7, 1.3.99.- | ACADM or ACAD9 | 13295225, 3597357
HMR_3150 | (2E)-octenoyl-CoA + H2O → (S)-hydroxyoctanoyl-CoA | mitochondria | 4.2.1.17 | HADHA and EHHADH and ECHS1 | 8012501, 8188243, 13295248
HMR_3151 | (S)-hydroxyoctanoyl-CoA + NAD+ → 3-oxooctanoyl-CoA + H+ + NADH | mitochondria | 1.1.1.35, 1.1.1.211 | HSD17B10 and HADHA and HADH | 10231530, 10329704, 1550553, 1651711, 7150615, 8188243, 8687463, 9553139
HMR_3153 | 3-oxooctanoyl-CoA + CoA → acetyl-CoA + hexanoyl-CoA | mitochondria | 2.3.1.16, 1.1.1.211 | HADHA and HADHB and ACAA2 | 1121274, 1679347, 3194209, 6378901, 8241273, 1550553
HMR_3156 | FAD + hexanoyl-CoA → (2E)-hexenoyl-CoA + FADH2 | mitochondria | 1.3.8.5 | ACADSB | 13295225, 3597357
HMR_3157 | (2E)-hexenoyl-CoA + H2O → (S)-hydroxyhexanoyl-CoA | mitochondria | 4.2.1.17 | HADHA and EHHADH and ECHS1 | 8012501, 8188243
HMR_3158 | (S)-hydroxyhexanoyl-CoA + NAD+ → 3-oxohexanoyl-CoA + H+ + NADH | mitochondria | 1.1.1.35, 1.1.1.211 | HSD17B10 and HADHA and HADH | 10231530, 10329704, 1550553, 1651711, 7150615, 8188243, 8687463, 9553139
HMR_3160 | 3-oxohexanoyl-CoA + CoA → acetyl-CoA + butyryl-CoA | mitochondria | 2.3.1.16, 1.1.1.211 | HADHA and HADHB and ACAA2 | 10806397, 1121274, 1679347, 1735445, 1979337, 2048733, 3194209, 6378901, 8241273, 1550553
HMR_3398: Enoyl Coenzyme A Hydratase | (9E)-tetradecenoyl-CoA + 6 CoA + 5 FAD + 6 H2O + 6 NAD+ → 7 acetyl-CoA + 5 FADH2 + 6 H+ + 6 NADH | mitochondria | 4.2.1.17, 1.1.1.35, 1.1.1.211, 1.3.8.7, 1.3.8.8, 1.3.8.9, 2.3.1.16 | ACAA1 or HSD17B10 or ACADVL or HADHA or ACADM or ECHS1 or HADHB or HADH or ACAA2 or ACAD9 | -
HMR_3406: Enoyl Coenzyme A Hydratase | (13Z)-octadecenoyl-CoA + 8 CoA + 7 FAD + 8 H2O + 8 NAD+ → 9 acetyl-CoA + 7 FADH2 + 8 H+ + 8 NADH | mitochondria | 4.2.1.17, 1.1.1.35, 1.1.1.211, 1.3.8.7, 1.3.8.8, 1.3.8.9, 2.3.1.16 | ACAA1 or HSD17B10 or ACADVL or HADHA or ACADM or ECHS1 or HADHB or HADH or ACAA2 or ACAD9 | -
HMR_3407: Enoyl Coenzyme A Hydratase | (9E)-octadecenoyl-CoA + 8 CoA + 7 FAD + 8 H2O + 8 NAD+ → 9 acetyl-CoA + 7 FADH2 + 8 H+ + 8 NADH | mitochondria | 4.2.1.17, 1.1.1.35, 1.1.1.211, 1.3.8.7, 1.3.8.8, 1.3.8.9, 2.3.1.16 | ACAA1 or HSD17B10 or ACADVL or HADHA or ACADM or ECHS1 or HADHB or HADH or ACAA2 or ACAD9 | -
HMR_3408: Enoyl Coenzyme A Hydratase | (7Z)-octadecenoyl-CoA + 8 CoA + 7 FAD + 8 H2O + 8 NAD+ → 9 acetyl-CoA + 7 FADH2 + 8 H+ + 8 NADH | mitochondria | 4.2.1.17, 1.1.1.35, 1.1.1.211, 1.3.8.7, 1.3.8.8, 1.3.8.9, 2.3.1.16 | ACAA1 or HSD17B10 or ACADVL or HADHA or ACADM or ECHS1 or HADHB or HADH or ACAA2 or ACAD9 | -
HMR_3409: Enoyl Coenzyme A Hydratase | (6Z,9Z)-octadecadienoyl-CoA + 8 CoA + 6 FAD + 8 H2O + 8 NAD+ → 9 acetyl-CoA + 6 FADH2 + 8 H+ + 8 NADH | mitochondria | 4.2.1.17, 1.1.1.35, 1.1.1.211, 1.3.8.7, 1.3.8.8, 1.3.8.9, 2.3.1.16 | ACAA1 or HSD17B10 or ACADVL or HADHA or ACADM or ECHS1 or HADHB or HADH or ACAA2 or ACAD9 | -
HMR_3411: Enoyl Coenzyme A Hydratase | 9-eicosenoyl-CoA + 9 CoA + 8 FAD + 9 H2O + 9 NAD+ → 10 acetyl-CoA + 8 FADH2 + 9 H+ + 9 NADH | mitochondria | 4.2.1.17, 1.1.1.35, 1.1.1.211, 1.3.8.7, 1.3.8.8, 1.3.8.9, 2.3.1.16 | ACAA1 or HSD17B10 or ACADVL or HADHA or ACADM or ECHS1 or HADHB or HADH or ACAA2 or ACAD9 | -
HMR_3413: Enoyl Coenzyme A Hydratase | (8Z,11Z)-eicosadienoyl-CoA + 9 CoA + 7 FAD + 9 H2O + 9 NAD+ → 10 acetyl-CoA + 7 FADH2 + 9 H+ + 9 NADH | mitochondria | 4.2.1.17, 1.1.1.35, 1.1.1.211, 1.3.8.7, 1.3.8.8, 1.3.8.9, 2.3.1.16 | ACAA1 or HSD17B10 or ACADVL or HADHA or ACADM or ECHS1 or HADHB or HADH or ACAA2 or ACAD9 | -
HMR_3414: Enoyl Coenzyme A Hydratase | (5Z,8Z,11Z)-eicosatrienoyl-CoA + 9 CoA + 6 FAD + 9 H2O + 9 NAD+ → 10 acetyl-CoA + 6 FADH2 + 9 H+ + 9 NADH | mitochondria | 4.2.1.17, 1.1.1.35, 1.1.1.211, 1.3.8.7, 1.3.8.8, 1.3.8.9, 2.3.1.16 | ACAA1 or HSD17B10 or ACADVL or HADHA or ACADM or ECHS1 or HADHB or HADH or ACAA2 or ACAD9 | -
HMR_3416: Enoyl Coenzyme A Hydratase | (11Z)-docosenoyl-CoA + 10 CoA + 9 FAD + 10 H2O + 10 NAD+ → 11 acetyl-CoA + 9 FADH2 + 10 H+ + 10 NADH | mitochondria | 4.2.1.17, 1.1.1.35, 1.1.1.211, 1.3.8.7, 1.3.8.8, 1.3.8.9, 2.3.1.16 | ACAA1 or HSD17B10 or ACADVL or HADHA or ACADM or ECHS1 or HADHB or HADH or ACAA2 or ACAD9 | -
HMR_3421: Enoyl Coenzyme A Hydratase | (7Z,10Z,13Z,16Z)-docosatetraenoyl-CoA + 10 CoA + 6 FAD + 10 H2O + 10 NAD+ → 11 acetyl-CoA + 6 FADH2 + 10 H+ + 10 NADH | mitochondria | 4.2.1.17, 1.1.1.35, 1.1.1.211, 1.3.8.7, 1.3.8.8, 1.3.8.9, 2.3.1.16 | ACAA1 or HSD17B10 or ACADVL or HADHA or ACADM or ECHS1 or HADHB or HADH or ACAA2 or ACAD9 | -
HMR_3422: Enoyl Coenzyme A Hydratase | (4Z,7Z,10Z,13Z,16Z)-docosapentaenoyl-CoA + 10 CoA + 5 FAD + 10 H2O + 10 NAD+ → 11 acetyl-CoA + 5 FADH2 + 10 H+ + 10 NADH | mitochondria | 4.2.1.17, 1.1.1.35, 1.1.1.211, 1.3.8.7, 1.3.8.8, 1.3.8.9, 2.3.1.16 | ACAA1 or HSD17B10 or ACADVL or HADHA or ACADM or ECHS1 or HADHB or HADH or ACAA2 or ACAD9 | -
HMR_3423: Enoyl Coenzyme A Hydratase | (11Z,14Z)-eicosadienoyl-CoA + 9 CoA + 7 FAD + 9 H2O + 9 NAD+ → 10 acetyl-CoA + 7 FADH2 + 9 H+ + 9 NADH | mitochondria | 4.2.1.17, 1.1.1.35, 1.1.1.211, 1.3.8.7, 1.3.8.8, 1.3.8.9, 2.3.1.16 | ACAA1 or HSD17B10 or ACADVL or HADHA or ACADM or ECHS1 or HADHB or HADH or ACAA2 or ACAD9 | -
HMR_3424: Enoyl Coenzyme A Hydratase | (13Z,16Z)-docosadienoyl-CoA + 10 CoA + 8 FAD + 10 H2O + 10 NAD+ → 11 acetyl-CoA + 8 FADH2 + 10 H+ + 10 NADH | mitochondria | 4.2.1.17, 1.1.1.35, 1.1.1.211, 1.3.8.7, 1.3.8.8, 1.3.8.9, 2.3.1.16 | ACAA1 or HSD17B10 or ACADVL or HADHA or ACADM or ECHS1 or HADHB or HADH or ACAA2 or ACAD9 | -
HMR_3425: Enoyl Coenzyme A Hydratase | 10,13,16-docosatrienoyl-CoA + 10 CoA + 7 FAD + 10 H2O + 10 NAD+ → 11 acetyl-CoA + 7 FADH2 + 10 H+ + 10 NADH | mitochondria | 4.2.1.17, 1.1.1.35, 1.1.1.211, 1.3.8.7, 1.3.8.8, 1.3.8.9, 2.3.1.16 | ACAA1 or HSD17B10 or ACADVL or HADHA or ACADM or ECHS1 or HADHB or HADH or ACAA2 or ACAD9 | -
HMR_3426: Enoyl Coenzyme A Hydratase | 8 CoA + 5 FAD + 8 H2O + linolenoyl-CoA + 8 NAD+ → 9 acetyl-CoA + 5 FADH2 + 8 H+ + 8 NADH | mitochondria | 4.2.1.17, 1.1.1.35, 1.1.1.211, 1.3.8.7, 1.3.8.8, 1.3.8.9, 2.3.1.16 | ACAA1 or HSD17B10 or ACADVL or HADHA or ACADM or ECHS1 or HADHB or HADH or ACAA2 or ACAD9 | -
HMR_9719: Enoyl Coenzyme A Hydratase | (6Z,9Z,12Z,15Z)-octadecatetraenoyl-CoA + 8 CoA + 4 FAD + 8 H2O + 8 NAD+ → 9 acetyl-CoA + 4 FADH2 + 8 H+ + 8 NADH | mitochondria | 4.2.1.17, 1.1.1.35, 1.1.1.211, 1.3.8.7, 1.3.8.8, 1.3.8.9, 2.3.1.16 | ACAA1 or HSD17B10 or ACADVL or HADHA or ACADM or ECHS1 or HADHB or HADH or ACAA2 or ACAD9 | -
HMR_3427: Enoyl Coenzyme A Hydratase | (8Z,11Z,14Z,17Z)-eicosatetraenoyl-CoA + 9 CoA + 5 FAD + 9 H2O + 9 NAD+ → 10 acetyl-CoA + 5 FADH2 + 9 H+ + 9 NADH | mitochondria | 4.2.1.17, 1.1.1.35, 1.1.1.211, 1.3.8.7, 1.3.8.8, 1.3.8.9, 2.3.1.16 | ACAA1 or HSD17B10 or ACADVL or HADHA or ACADM or ECHS1 or HADHB or HADH or ACAA2 or ACAD9 | -
HMR_3428: Enoyl Coenzyme A Hydratase | (5Z,8Z,11Z,14Z,17Z)-eicosapentaenoyl-CoA + 9 CoA + 4 FAD + 9 H2O + 9 NAD+ → 10 acetyl-CoA + 4 FADH2 + 9 H+ + 9 NADH | mitochondria | 4.2.1.17, 1.1.1.35, 1.1.1.211, 1.3.8.7, 1.3.8.8, 1.3.8.9, 2.3.1.16 | ACAA1 or HSD17B10 or ACADVL or HADHA or ACADM or ECHS1 or HADHB or HADH or ACAA2 or ACAD9 | -
HMR_3429: Enoyl Coenzyme A Hydratase | (7Z,10Z,13Z,16Z,19Z)-docosapentaenoyl-CoA + 10 CoA + 5 FAD + 10 H2O + 10 NAD+ → 11 acetyl-CoA + 5 FADH2 + 10 H+ + 10 NADH | mitochondria | 4.2.1.17, 1.1.1.35, 1.1.1.211, 1.3.8.7, 1.3.8.8, 1.3.8.9, 2.3.1.16 | ACAA1 or HSD17B10 or ACADVL or HADHA or ACADM or ECHS1 or HADHB or HADH or ACAA2 or ACAD9 | -
HMR_3430 | (4Z,7Z,10Z,13Z,16Z,19Z)-docosahexaenoyl-CoA + 10 CoA + 4 FAD + 10 H2O + 10 NAD+ → 11 acetyl-CoA + 4 FADH2 + 10 H+ + 10 NADH | mitochondria | 4.2.1.17, 1.1.1.35, 1.1.1.211, 1.3.8.7, 1.3.8.8, 1.3.8.9, 2.3.1.16 | ACAA1 or HSD17B10 or ACADVL or HADHA or ACADM or ECHS1 or HADHB or HADH or ACAA2 or ACAD9 | -
HMR_3431: Enoyl Coenzyme A Hydratase | (11Z,14Z,17Z)-eicosatrienoyl-CoA + 9 CoA + 6 FAD + 9 H2O + 9 NAD+ → 10 acetyl-CoA + 6 FADH2 + 9 H+ + 9 NADH | mitochondria | 4.2.1.17, 1.1.1.35, 1.1.1.211, 1.3.8.7, 1.3.8.8, 1.3.8.9, 2.3.1.16 | ACAA1 or HSD17B10 or ACADVL or HADHA or ACADM or ECHS1 or HADHB or HADH or ACAA2 or ACAD9 | -
HMR_3432: Enoyl Coenzyme A Hydratase | 13,16,19-docosatrienoyl-CoA + 10 CoA + 7 FAD + 10 H2O + 10 NAD+ → 11 acetyl-CoA + 7 FADH2 + 10 H+ + 10 NADH | mitochondria | 4.2.1.17, 1.1.1.35, 1.1.1.211, 1.3.8.7, 1.3.8.8, 1.3.8.9, 2.3.1.16 | ACAA1 or HSD17B10 or ACADVL or HADHA or ACADM or ECHS1 or HADHB or HADH or ACAA2 or ACAD9 | -
HMR_3433: Enoyl Coenzyme A Hydratase | 10,13,16,19-docosatetraenoyl-CoA + 10 CoA + 6 FAD + 10 H2O + 10 NAD+ → 11 acetyl-CoA + 6 FADH2 + 10 H+ + 10 NADH | mitochondria | 4.2.1.17, 1.1.1.35, 1.1.1.211, 1.3.8.7, 1.3.8.8, 1.3.8.9, 2.3.1.16 | ACAA1 or HSD17B10 or ACADVL or HADHA or ACADM or ECHS1 or HADHB or HADH or ACAA2 or ACAD9 | -

Genes: ACADVL, ACADM, ACAD9, HADHA, EHHADH, ECHS1, HSD17B10, HADH, HADHB, ACAA2, ACADSB, ACAA1